AGORA2 Prevotella bivia JCVIHMP010: Glycerophospholipid metabolism
Organism: Prevotella bivia JCVIHMP010
97 reactions and 14 genes.
Reactions are grouped by the subsystem they have in other AGORA2 strains.

1. 1-tetradecanoyl-sn-glycerol 3-phosphate O-acyltransferase (n-C12:0) (AGPAT120), EC 2.3.1.51
   1-acyl-sn-glycerol 3-phosphate(2-) + Dodecanoyl-ACP (n-C12:0ACP) -> acyl carrier protein + 1,2-didodecanoyl-sn-glycerol 3-phosphate  (cytoplasm)
   Genes: HMPREF0648_RS04740

2. 2-methylbutanoyl-CoA[acyl-carrier-protein] transferase (2MBCOATA), EC 2.3.1.180
   2-methylbutanoyl-CoA(4-) + acyl carrier protein <-> 2-methylbutanoyl-ACP,2-methylbutyryl-ACP + CoA  (cytoplasm)
   Genes: HMPREF0648_RS08975

3. 14-methyl-hexa-decanoyl-ACP[acyl-carrier-protein] transferase (AIHPDCOATA), EC 2.3.1.180
   14-methyl-hexa-decanoyl-ACP + CoA <-> acyl carrier protein + fa12coa,Anteiso-C17:0 CoA Anteisoheptadecanoyl-CoA  (cytoplasm)
   Genes: HMPREF0648_RS08975

4. 12-methyl-tetra-decanoyl-ACP[acyl-carrier-protein] transferase (AIPDCOATA), EC 2.3.1.180
   12-methyl-tetra-decanoyl-ACP + CoA <-> acyl carrier protein + fa4coa,Anteiso-C15:0 CoA Anteisopentadecanoyl-CoA  (cytoplasm)
   Genes: HMPREF0648_RS08975

5. 2-methylpropionyl-CoA[acyl-carrier-protein] transferase (IBCOATA), EC 2.3.1.180
   acyl carrier protein + isobutyryl-CoA(4-) <-> 2-methylpropionyl-ACP,isobutyryl-ACP + CoA  (cytoplasm)
   Genes: HMPREF0648_RS08975

6. 14-methyl-pentadecanoyl-ACP[acyl-carrier-protein] transferase (IHDCOATA), EC 2.3.1.180
   14-methyl-pentadecanoyl-ACP + CoA <-> acyl carrier protein + fa6coa,Iso-C16:0 CoA Isohexadecanoyl-CoA  (cytoplasm)
   Genes: HMPREF0648_RS08975

7. 15-methyl-hexa-decanoyl-ACP[acyl-carrier-protein] transferase (IHPDCOATA), EC 2.3.1.180
   15-methyl-hexa-decanoyl-ACP + CoA <-> acyl carrier protein + fa11coa, Iso-C17:0 CoA Isoheptadecanoyl-CoA  (cytoplasm)
   Genes: HMPREF0648_RS08975

8. 13-methyl-tetra-decanoyl-ACP[acyl-carrier-protein] transferase (IPDCOATA), EC 2.3.1.180
   13-methyl-tetra-decanoyl-ACP + CoA <-> acyl carrier protein + fa3coa,Iso-C15:0 CoA Isopentadecanoyl-CoA  (cytoplasm)
   Genes: HMPREF0648_RS08975

9. 12-methyl-tridecanoyl-ACP[acyl-carrier-protein] transferase (ITDCOATA), EC 2.3.1.180
   12-methyl-tridecanoyl-ACP + CoA <-> acyl carrier protein + fa1coa,Iso-C14:0 CoA Isotetradecanoyl-CoA  (cytoplasm)
   Genes: HMPREF0648_RS08975

10. 3-methylbutanoyl-CoA[acyl-carrier-protein] transferase (IVCOATA), EC 2.3.1.180
   acyl carrier protein + Isovaleryl-CoA <-> 3-methylbutanoyl-ACP,isovaleryl-ACP + CoA  (cytoplasm)
   Genes: HMPREF0648_RS08975

11. hexadecanoyl-ACP[acyl-carrier-protein] transferase (PMTCOATA), EC 2.3.1.180
   CoA + Palmitoyl-ACP (n-C16:0ACP) <-> acyl carrier protein + Palmitoyl-CoA (n-C16:0CoA)  (cytoplasm)
   Genes: HMPREF0648_RS08975

12. stearyl-ACP[acyl-carrier-protein] transferase (STCOATA), EC 2.3.1.180
   CoA + Octadecanoyl-ACP (n-C18:0ACP) <-> acyl carrier protein + Stearoyl-CoA (n-C18:0CoA)  (cytoplasm)
   Genes: HMPREF0648_RS08975

13. tetradecanoyl-ACP[acyl-carrier-protein] transferase (TDCOATA), EC 2.3.1.180
   CoA + Myristoyl-ACP (n-C14:0ACP) <-> acyl carrier protein + Tetradecanoyl-CoA (n-C14:0CoA)  (cytoplasm)
   Genes: HMPREF0648_RS08975

14. myristoyl-1-acylglycerol-3-phosphate O-acyltransferase (ACOAAGPAT140), EC 2.3.1.51
   1-tetradecanoyl-sn-glycerol 3-phosphate + Tetradecanoyl-CoA (n-C14:0CoA) -> CoA + 1,2-ditetradecanoyl-sn-glycerol 3-phosphate  (cytoplasm)
   Genes: HMPREF0648_RS04740

15. CDP-diacylglycerol synthetase (n-C14:0) (DASYN140), EC 2.7.7.41
   CTP + H+ + 1,2-ditetradecanoyl-sn-glycerol 3-phosphate -> CDP-1,2-ditetradecanoylglycerol + Diphosphate  (cytoplasm)
   Genes: HMPREF0648_RS04595

16. Phosphatidylserine syntase (n-C14:0) (PSSA140), EC 2.7.8.8
   CDP-1,2-ditetradecanoylglycerol + L-serine -> CMP + H+ + phosphatidylserine (ditetradecanoyl, n-C14:0)  (cytoplasm)
   Genes: HMPREF0648_RS05220

17. Phosphatidylserine decarboxylase (n-C14:0) (PSD140), EC 4.1.1.65
   H+ + phosphatidylserine (ditetradecanoyl, n-C14:0) -> CO2 + phosphatidylethanolamine (ditetradecanoyl, n-C14:0)  (cytoplasm)
   Genes: HMPREF0648_RS05215

18. stearoyl-1-acylglycerol-3-phosphate O-acyltransferase (ACOAAGPAT180), EC 2.3.1.51
   1-octadecanoyl-sn-glycerol 3-phosphate + Stearoyl-CoA (n-C18:0CoA) -> CoA + 1,2-dioctadecanoyl-sn-glycerol 3-phosphate  (cytoplasm)
   Genes: HMPREF0648_RS04740

19. CDP-diacylglycerol synthetase (n-C18:0) (DASYN180), EC 2.7.7.41
   CTP + H+ + 1,2-dioctadecanoyl-sn-glycerol 3-phosphate -> CDP-1,2-dioctadecanoylglycerol + Diphosphate  (cytoplasm)
   Genes: HMPREF0648_RS04595

20. Phosphatidylglycerol synthase (n-C18:0) (PGSA180), EC 2.7.8.5
   CDP-1,2-dioctadecanoylglycerol + Glycerol 3-phosphate -> CMP + H+ + Phosphatidylglycerophosphate (dioctadecanoyl, n-C18:0)  (cytoplasm)

21. phosphatidylglycerol phosphate phosphatase (n-C18:0) (PGPP180), EC 3.1.3.27
   H2O + Phosphatidylglycerophosphate (dioctadecanoyl, n-C18:0) -> Phosphatidylglycerol (dioctadecanoyl, n-C18:0) + phosphate  (cytoplasm)

22. stearoyl-cardiolipin synthase (CLPNS180), EC 2.7.8.-
   2 Phosphatidylglycerol (dioctadecanoyl, n-C18:0) <-> cardiolipin (tetraoctadecanoyl, n-C18:0) + Glycerol  (cytoplasm)
   Genes: HMPREF0648_RS06420 or HMPREF0648_RS04655

23. myristoyl-cardiolipin synthase (CLPNS140), EC 2.7.8.-
   2 Phosphatidylglycerol (ditetradecanoyl, n-C14:0) <-> cardiolipin (tetratetradecanoyl, n-C14:0) + Glycerol  (cytoplasm)
   Genes: HMPREF0648_RS04655 or HMPREF0648_RS06420

24. palmitoyl-cardiolipin synthase (CLPNS160), EC 2.7.8.-
   2 Phosphatidylglycerol (dihexadecanoyl, n-C16:0) <-> cardiolipin (tetrahexadecanoyl, n-C16:0) + Glycerol  (cytoplasm)
   Genes: HMPREF0648_RS06420 or HMPREF0648_RS04655

25. anteisopentadecanoyl-cardiolipin synthase (CLPNSAI15), EC 2.7.8.-
   2 Phosphatidylglycerol (12-methyl-tetradecanoyl, anteiso-C15) <-> cardiolipin (12-methyl-tetradecanoyl, anteiso-C15) + Glycerol  (cytoplasm)
   Genes: HMPREF0648_RS04655 or HMPREF0648_RS06420

26. anteisoheptadecanoyl-cardiolipin synthase (CLPNSAI17), EC 2.7.8.-
   2 Phosphatidylglycerol (14-methyl-hexadecanoyl, anteiso-C17) <-> cardiolipin (14-methyl-hexadecanoyl, anteiso-C17) + Glycerol  (cytoplasm)
   Genes: HMPREF0648_RS06420 or HMPREF0648_RS04655

27. isotetradecanoyl-cardiolipin synthase (CLPNSI14), EC 2.7.8.-
   2 Phosphatidylglycerol (12-methyltridecanoyl, iso-C14) <-> cardiolipin (12-methyl-tridecanoyl, iso-C14) + Glycerol  (cytoplasm)
   Genes: HMPREF0648_RS04655 or HMPREF0648_RS06420

28. isopentadecanoyl-cardiolipin synthase (CLPNSI15), EC 2.7.8.-
   2 Phosphatidylglycerol (13-methyltetradecanoyl, iso-C15) <-> cardiolipin (13-methyl-tetradecanoyl, iso-C15) + Glycerol  (cytoplasm)
   Genes: HMPREF0648_RS04655 or HMPREF0648_RS06420

29. isohexadecanoyl-cardiolipin synthase (CLPNSI16), EC 2.7.8.-
   2 Phosphatidylglycerol (14-methylpentadecanoyl, iso-C16) <-> cardiolipin (14-methyl-pentadecanoyl, iso-C16) + Glycerol  (cytoplasm)
   Genes: HMPREF0648_RS04655 or HMPREF0648_RS06420

30. isoheptadecanoyl-cardiolipin synthase (CLPNSI17), EC 2.7.8.-
   2 Phosphatidylglycerol (15-methyl-hexadecanoyl, iso-C17) <-> cardiolipin (15-methyl-hexadecanoyl, iso-C17) + Glycerol  (cytoplasm)
   Genes: HMPREF0648_RS06420 or HMPREF0648_RS04655

31. Glycerol Kinase (GLYK), EC 2.7.1.30
   ATP + Glycerol -> ADP + Glycerol 3-phosphate + H+  (cytoplasm)
   Genes: HMPREF0648_RS07895

32. glycerol-3-phosphate acyltransferase (C18:0) (G3PAT180), EC 2.3.1.15
   Glycerol 3-phosphate + Octadecanoyl-ACP (n-C18:0ACP) -> 1-octadecanoyl-sn-glycerol 3-phosphate + acyl carrier protein  (cytoplasm)

33. 1-octadecanoyl-sn-glycerol 3-phosphate O-acyltransferase (n-C18:0) (AGPAT180), EC 2.3.1.51
   1-octadecanoyl-sn-glycerol 3-phosphate + Octadecanoyl-ACP (n-C18:0ACP) -> acyl carrier protein + 1,2-dioctadecanoyl-sn-glycerol 3-phosphate  (cytoplasm)
   Genes: HMPREF0648_RS04740

34. anteisoheptadecanoyl-glycerol-3-phosphate O-acyltransferase (G3PATAI17), EC 2.3.1.15
   fa12coa,Anteiso-C17:0 CoA Anteisoheptadecanoyl-CoA + Glycerol 3-phosphate -> 1-anteisoheptadecanoyl-sn-glycerol 3-phosphate (14-methyl-hexadecanoyl, anteiso-C17) + CoA  (cytoplasm)

35. anteisoheptadecanoyl-1-acylglycerol-3-phosphate O-acyltransferase (ACOAAGPATAI17), EC 2.3.1.51
   1-anteisoheptadecanoyl-sn-glycerol 3-phosphate (14-methyl-hexadecanoyl, anteiso-C17) + fa12coa,Anteiso-C17:0 CoA Anteisoheptadecanoyl-CoA -> CoA + 1,2-dianteisoheptadecanoyl-sn-glycerol 3-phosphate (14-methyl-hexadecanoyl, anteiso-C17)  (cytoplasm)
   Genes: HMPREF0648_RS04740

36. anteisoheptadecanoyl-phosphatidate cytidylyltransferase (DASYNAI17), EC 2.7.7.41
   CTP + H+ + 1,2-dianteisoheptadecanoyl-sn-glycerol 3-phosphate (14-methyl-hexadecanoyl, anteiso-C17) -> CDP-1,2-dianteisoheptadecanoylglycerol (14-methyl-hexadecanoyl, anteiso-C17) + Diphosphate  (cytoplasm)
   Genes: HMPREF0648_RS04595

37. anteisoheptadecanoyl-CDPdiacylglycerolsn-glycerol-3-phosphate 3-phosphatidyltransferase (PGSAAI17), EC 2.7.8.5
   CDP-1,2-dianteisoheptadecanoylglycerol (14-methyl-hexadecanoyl, anteiso-C17) + Glycerol 3-phosphate -> CMP + H+ + Phosphatidylglycerophosphate (14-methyl-hexadecanoyl, anteiso-C17)  (cytoplasm)

38. anteisoheptadecanoyl-Phosphatidylglycerophosphate phosphohydrolase (PGPPAI17), EC 3.1.3.27
   H2O + Phosphatidylglycerophosphate (14-methyl-hexadecanoyl, anteiso-C17) -> Phosphatidylglycerol (14-methyl-hexadecanoyl, anteiso-C17) + phosphate  (cytoplasm)

39. anteisoheptadecanoyl-CDPdiacylglycerol-serine O-phosphatidyltransferase (PSSAAI17), EC 2.7.8.8
   CDP-1,2-dianteisoheptadecanoylglycerol (14-methyl-hexadecanoyl, anteiso-C17) + L-serine -> CMP + H+ + Phosphatidylserine (14-methyl-hexadecanoyl, anteiso-C17)  (cytoplasm)
   Genes: HMPREF0648_RS05220

40. anteisoheptadecanoyl-phosphatidylserine decarboxylase (PSDAI17), EC 4.1.1.65
   H+ + Phosphatidylserine (14-methyl-hexadecanoyl, anteiso-C17) -> CO2 + Phosphatidylethanolamine (14-methyl-hexadecanoyl, anteiso-C17)  (cytoplasm)
   Genes: HMPREF0648_RS05215

41. isoheptadecanoyl-glycerol-3-phosphate O-acyltransferase (G3PATI17), EC 2.3.1.15
   Glycerol 3-phosphate + fa11coa, Iso-C17:0 CoA Isoheptadecanoyl-CoA -> 1-isoheptadecanoyl-sn-glycerol 3-phosphate (15-methyl-hexadecanoyl, iso-C17) + CoA  (cytoplasm)

42. isoheptadecanoyl-1-acylglycerol-3-phosphate O-acyltransferase (ACOAAGPATI17), EC 2.3.1.51
   1-isoheptadecanoyl-sn-glycerol 3-phosphate (15-methyl-hexadecanoyl, iso-C17) + fa11coa, Iso-C17:0 CoA Isoheptadecanoyl-CoA -> CoA + 1,2-diisoheptadecanoyl-sn-glycerol 3-phosphate (15-methyl-hexadecanoyl, iso-C17)  (cytoplasm)
   Genes: HMPREF0648_RS04740

43. isoheptadecanoyl-phosphatidate cytidylyltransferase (DASYNI17), EC 2.7.7.41
   CTP + H+ + 1,2-diisoheptadecanoyl-sn-glycerol 3-phosphate (15-methyl-hexadecanoyl, iso-C17) -> CDP-1,2-diisoheptadecanoylglycerol (15-methyl-hexadecanoyl, iso-C17) + Diphosphate  (cytoplasm)
   Genes: HMPREF0648_RS04595

44. isoheptadecanoyl-CDPdiacylglycerolsn-glycerol-3-phosphate 3-phosphatidyltransferase (PGSAI17), EC 2.7.8.5
   CDP-1,2-diisoheptadecanoylglycerol (15-methyl-hexadecanoyl, iso-C17) + Glycerol 3-phosphate -> CMP + H+ + Phosphatidylglycerophosphate (15-methyl-hexadecanoyl, iso-C17)  (cytoplasm)

45. isoheptadecanoyl-Phosphatidylglycerophosphate phosphohydrolase (PGPPI17), EC 3.1.3.27
   H2O + Phosphatidylglycerophosphate (15-methyl-hexadecanoyl, iso-C17) -> Phosphatidylglycerol (15-methyl-hexadecanoyl, iso-C17) + phosphate  (cytoplasm)

46. isoheptadecanoyl-CDPdiacylglycerol-serine O-phosphatidyltransferase (PSSAI17), EC 2.7.8.8
   CDP-1,2-diisoheptadecanoylglycerol (15-methyl-hexadecanoyl, iso-C17) + L-serine -> CMP + H+ + Phosphatidylserine (15-methyl-hexadecanoyl, iso-C17)  (cytoplasm)
   Genes: HMPREF0648_RS05220

47. isoheptadecanoyl-phosphatidylserine decarboxylase (PSDI17), EC 4.1.1.65
   H+ + Phosphatidylserine (15-methyl-hexadecanoyl, iso-C17) -> CO2 + Phosphatidylethanolamine (15-methyl-hexadecanoyl, iso-C17)  (cytoplasm)
   Genes: HMPREF0648_RS05215

48. Glycerol-3-Phosphate Dehydrogenase (NAD) (G3PD1), EC 1.1.1.94
   Glycerol 3-phosphate + NAD+ <-> Dihydroxyacetone phosphate + H+ + NADH  (cytoplasm)
   Genes: HMPREF0648_RS04500

49. Alkaline Phosphatase (ALKP), EC 3.1.3.1
   Dihydroxyacetone phosphate + H2O -> glycerone + phosphate  (cytoplasm)
   Genes: HMPREF0648_RS09295 or HMPREF0648_RS02550

50. glycerol-3-phosphate dehydrogenase (NADP) (G3PD2), EC 1.1.1.94
   Glycerol 3-phosphate + NADP+ -> Dihydroxyacetone phosphate + H+ + NADPH  (cytoplasm)
   Genes: HMPREF0648_RS04500

51. glycerol-3-phosphate dehydrogenase (ubiquinone-8) (G3PD5), EC 1.1.99.5
   Glycerol 3-phosphate + Ubiquinone-8 -> Dihydroxyacetone phosphate + Ubiquinol-8  (cytoplasm)
   Genes: HMPREF0648_RS09125 and HMPREF0648_RS09120

52. glycerol-3-phosphate dehydrogenase (menaquinone-8) (G3PD6), EC 1.1.99.5
   Glycerol 3-phosphate + Menaquinone 8 -> Dihydroxyacetone phosphate + Menaquinol 8  (cytoplasm)
   Genes: HMPREF0648_RS09125 and HMPREF0648_RS09120

53. glycerol-3-phosphate dehydrogenase (demethylmenaquinone-8) (G3PD7), EC 1.1.99.5
   2-Demethylmenaquinone 8 + Glycerol 3-phosphate -> 2-Demethylmenaquinol 8 + Dihydroxyacetone phosphate  (cytoplasm)
   Genes: HMPREF0648_RS09125 and HMPREF0648_RS09120

54. glycerol 3 phosphate dehydrogenase FAD irreversible (G3PD8i)
   FAD + Glycerol 3-phosphate -> Dihydroxyacetone phosphate + FADH2  (cytoplasm)
   Genes: HMPREF0648_RS09120 or HMPREF0648_RS09125

55. Phosphatidylserine syntase (n-C18:0) (PSSA180), EC 2.7.8.8
   CDP-1,2-dioctadecanoylglycerol + L-serine -> CMP + H+ + phosphatidylserine (dioctadecanoyl, n-C18:0)  (cytoplasm)
   Genes: HMPREF0648_RS05220

56. Phosphatidylserine decarboxylase (n-C18:0) (PSD180), EC 4.1.1.65
   H+ + phosphatidylserine (dioctadecanoyl, n-C18:0) -> CO2 + phosphatidylethanolamine (dioctadecanoyl, n-C18:0)  (cytoplasm)
   Genes: HMPREF0648_RS05215

57. palmitoyl-1-acylglycerol-3-phosphate O-acyltransferase (ACOAAGPAT160), EC 2.3.1.51
   1-hexadecanoyl-sn-glycerol 3-phosphate + Palmitoyl-CoA (n-C16:0CoA) -> CoA + 1,2-dihexadecanoyl-sn-glycerol 3-phosphate  (cytoplasm)
   Genes: HMPREF0648_RS04740

58. CDP-diacylglycerol synthetase (n-C16:0) (DASYN160), EC 2.7.7.41
   CTP + H+ + 1,2-dihexadecanoyl-sn-glycerol 3-phosphate -> CDP-1,2-dihexadecanoylglycerol + Diphosphate  (cytoplasm)
   Genes: HMPREF0648_RS04595

59. Phosphatidylserine syntase (n-C16:0) (PSSA160), EC 2.7.8.8
   CDP-1,2-dihexadecanoylglycerol + L-serine -> CMP + H+ + phosphatidylserine (dihexadecanoyl, n-C16:0)  (cytoplasm)
   Genes: HMPREF0648_RS05220

60. Phosphatidylserine decarboxylase (n-C16:0) (PSD160), EC 4.1.1.65
   H+ + phosphatidylserine (dihexadecanoyl, n-C16:0) -> CO2 + phosphatidylethanolamine (dihexadecanoyl, n-C16:0)  (cytoplasm)
   Genes: HMPREF0648_RS05215

61. isotetradecanoyl-1-acylglycerol-3-phosphate O-acyltransferase (ACOAAGPATI14), EC 2.3.1.51
   1-isotetradecanoyl-sn-glycerol 3-phosphate (12-methyl-tridecanoyl, iso-C14) + fa1coa,Iso-C14:0 CoA Isotetradecanoyl-CoA -> CoA + H+ + 1,2-diisotetradecanoyl-sn-glycerol 3-phosphate (12-methyl-tridecanoyl, iso-C14)  (cytoplasm)
   Genes: HMPREF0648_RS04740

62. isotetradecanoyl-phosphatidate cytidylyltransferase (DASYNI14), EC 2.7.7.41
   CTP + H+ + 1,2-diisotetradecanoyl-sn-glycerol 3-phosphate (12-methyl-tridecanoyl, iso-C14) -> CDP-1,2-diisotetradecanoylglycerol (12-methyl-tridecanoyl, iso-C14) + Diphosphate  (cytoplasm)
   Genes: HMPREF0648_RS04595

63. isotetradecanoyl-CDPdiacylglycerol-serine O-phosphatidyltransferase (PSSAI14), EC 2.7.8.8
   CDP-1,2-diisotetradecanoylglycerol (12-methyl-tridecanoyl, iso-C14) + L-serine -> CMP + H+ + Phosphatidylserine (12-methyl-tridecanoyl, iso-C14)  (cytoplasm)
   Genes: HMPREF0648_RS05220

64. isotetradecanoyl-phosphatidylserine decarboxylase (PSDI14), EC 4.1.1.65
   H+ + Phosphatidylserine (12-methyl-tridecanoyl, iso-C14) -> CO2 + Phosphatidylethanolamine (12-methyl-tridecanoyl, iso-C14)  (cytoplasm)
   Genes: HMPREF0648_RS05215

65. isopentadecanoyl-1-acylglycerol-3-phosphate O-acyltransferase (ACOAAGPATI15), EC 2.3.1.51
   1-isopentadecanoyl-sn-glycerol 3-phosphate (13-methyl-tetradecanoyl, iso-C15) + fa3coa,Iso-C15:0 CoA Isopentadecanoyl-CoA -> CoA + H+ + 1,2-diisopentadecanoyl-sn-glycerol 3-phosphate (13-methyl-tetradecanoyl, iso-C15)  (cytoplasm)
   Genes: HMPREF0648_RS04740

66. isopentadecanoyl-phosphatidate cytidylyltransferase (DASYNI15), EC 2.7.7.41
   CTP + H+ + 1,2-diisopentadecanoyl-sn-glycerol 3-phosphate (13-methyl-tetradecanoyl, iso-C15) -> CDP-1,2-diisopentadecanoylglycerol (13-methyl-tetradecanoyl, iso-C15) + Diphosphate  (cytoplasm)
   Genes: HMPREF0648_RS04595

67. isopentadecanoyl-CDPdiacylglycerol-serine O-phosphatidyltransferase (PSSAI15), EC 2.7.8.8
   CDP-1,2-diisopentadecanoylglycerol (13-methyl-tetradecanoyl, iso-C15) + L-serine -> CMP + H+ + Phosphatidylserine (13-methyl-tetradecanoyl, iso-C15)  (cytoplasm)
   Genes: HMPREF0648_RS05220

68. isopentadecanoyl-phosphatidylserine decarboxylase (PSDI15), EC 4.1.1.65
   H+ + Phosphatidylserine (13-methyl-tetradecanoyl, iso-C15) -> CO2 + Phosphatidylethanolamine (13-methyl-tetradecanoyl, iso-C15)  (cytoplasm)
   Genes: HMPREF0648_RS05215

69. isohexadecanoyl-1-acylglycerol-3-phosphate O-acyltransferase (ACOAAGPATI16), EC 2.3.1.51
   1-isohexadecanoyl-sn-glycerol 3-phosphate (14-methyl-pentadecanoyl, iso-C16) + fa6coa,Iso-C16:0 CoA Isohexadecanoyl-CoA -> CoA + H+ + 1,2-diisohexadecanoyl-sn-glycerol 3-phosphate (14-methyl-pentadecanoyl, iso-C16)  (cytoplasm)
   Genes: HMPREF0648_RS04740

70. isohexadecanoyl-phosphatidate cytidylyltransferase (DASYNI16), EC 2.7.7.41
   CTP + H+ + 1,2-diisohexadecanoyl-sn-glycerol 3-phosphate (14-methyl-pentadecanoyl, iso-C16) -> CDP-1,2-diisohexadecanoylglycerol (14-methyl-pentadecanoyl, iso-C16) + Diphosphate  (cytoplasm)
   Genes: HMPREF0648_RS04595

71. isohexadecanoyl-CDPdiacylglycerol-serine O-phosphatidyltransferase (PSSAI16), EC 2.7.8.8
   CDP-1,2-diisohexadecanoylglycerol (14-methyl-pentadecanoyl, iso-C16) + L-serine -> CMP + H+ + Phosphatidylserine (14-methyl-pentadecanoyl, iso-C16)  (cytoplasm)
   Genes: HMPREF0648_RS05220

72. isohexadecanoyl-phosphatidylserine decarboxylase (PSDI16), EC 4.1.1.65
   H+ + Phosphatidylserine (14-methyl-pentadecanoyl, iso-C16) -> CO2 + Phosphatidylethanolamine (14-methyl-pentadecanoyl, iso-C16)  (cytoplasm)
   Genes: HMPREF0648_RS05215

73. anteisopentadecanoyl-1-acylglycerol-3-phosphate O-acyltransferase (ACOAAGPATAI15), EC 2.3.1.51
   1-anteisopentadecanoyl-sn-glycerol 3-phosphate (12-methyl-tetradecanoyl, anteiso-C15) + fa4coa,Anteiso-C15:0 CoA Anteisopentadecanoyl-CoA -> CoA + H+ + 1,2-dianteisopentadecanoyl-sn-glycerol 3-phosphate (12-methyl-tetradecanoyl, anteiso-C15)  (cytoplasm)
   Genes: HMPREF0648_RS04740

74. anteisopentadecanoyl-phosphatidate cytidylyltransferase (DASYNAI15), EC 2.7.7.41
   CTP + H+ + 1,2-dianteisopentadecanoyl-sn-glycerol 3-phosphate (12-methyl-tetradecanoyl, anteiso-C15) -> CDP-1,2-dianteisopentadecanoylglycerol (12-methyl-tetradecanoyl, anteiso-C15) + Diphosphate  (cytoplasm)
   Genes: HMPREF0648_RS04595

75. anteisopentadecanoyl-CDPdiacylglycerol-serine O-phosphatidyltransferase (PSSAAI15), EC 2.7.8.8
   CDP-1,2-dianteisopentadecanoylglycerol (12-methyl-tetradecanoyl, anteiso-C15) + L-serine -> CMP + H+ + Phosphatidylserine (12-methyl-tetradecanoyl, anteiso-C15)  (cytoplasm)
   Genes: HMPREF0648_RS05220

76. anteisopentadecanoyl-phosphatidylserine decarboxylase (PSDAI15), EC 4.1.1.65
   H+ + Phosphatidylserine (12-methyl-tetradecanoyl, anteiso-C15) -> CO2 + Phosphatidylethanolamine (12-methyl-tetradecanoyl, anteiso-C15)  (cytoplasm)
   Genes: HMPREF0648_RS05215

77. CDP-diacylglycerol synthetase (n-C12:0) (DASYN120), EC 2.7.7.41
   CTP + H+ + 1,2-didodecanoyl-sn-glycerol 3-phosphate -> CDP-1,2-didodecanoylglycerol + Diphosphate  (cytoplasm)
   Genes: HMPREF0648_RS04595

78. Phosphatidylserine syntase (n-C12:0) (PSSA120), EC 2.7.8.8
   CDP-1,2-didodecanoylglycerol + L-serine -> CMP + H+ + phosphatidylserine (didodecanoyl, n-C12:0)  (cytoplasm)
   Genes: HMPREF0648_RS05220

79. Phosphatidylserine decarboxylase (n-C12:0) (PSD120), EC 4.1.1.65
   H+ + phosphatidylserine (didodecanoyl, n-C12:0) -> CO2 + phosphatidylethanolamine (didodecanoyl, n-C12:0)  (cytoplasm)
   Genes: HMPREF0648_RS05215

80. 1-tetradecanoyl-sn-glycerol 3-phosphate O-acyltransferase (n-C14:0) (AGPAT140), EC 2.3.1.51
   1-tetradecanoyl-sn-glycerol 3-phosphate + Myristoyl-ACP (n-C14:0ACP) -> acyl carrier protein + 1,2-ditetradecanoyl-sn-glycerol 3-phosphate  (cytoplasm)
   Genes: HMPREF0648_RS04740

81. 1-tetradec-7-enoyl-sn-glycerol 3-phosphate O-acyltransferase (n-C14:1) (AGPAT141), EC 2.3.1.51
   1-tetradec-7-enoyl-sn-glycerol 3-phosphate + cis-tetradec-7-enoyl-[acyl-carrier protein] (n-C14:1) -> acyl carrier protein + 1,2-ditetradec-7-enoyl-sn-glycerol 3-phosphate  (cytoplasm)
   Genes: HMPREF0648_RS04740

82. CDP-diacylglycerol synthetase (n-C14:1) (DASYN141), EC 2.7.7.41
   CTP + H+ + 1,2-ditetradec-7-enoyl-sn-glycerol 3-phosphate -> CDP-1,2-ditetradec-7-enoylglycerol + Diphosphate  (cytoplasm)
   Genes: HMPREF0648_RS04595

83. Phosphatidylserine syntase (n-C14:1) (PSSA141), EC 2.7.8.8
   CDP-1,2-ditetradec-7-enoylglycerol + L-serine -> CMP + H+ + phosphatidylserine (ditetradec-7-enoyl, n-C14:1)  (cytoplasm)
   Genes: HMPREF0648_RS05220

84. Phosphatidylserine decarboxylase (n-C14:1) (PSD141), EC 4.1.1.65
   H+ + phosphatidylserine (ditetradec-7-enoyl, n-C14:1) -> CO2 + phosphatidylethanolamine (ditetradec-7-enoyl, n-C14:1)  (cytoplasm)
   Genes: HMPREF0648_RS05215

85. 1-hexadecanoyl-sn-glycerol 3-phosphate O-acyltransferase (n-C16:0) (AGPAT160), EC 2.3.1.51
   1-hexadecanoyl-sn-glycerol 3-phosphate + Palmitoyl-ACP (n-C16:0ACP) -> acyl carrier protein + 1,2-dihexadecanoyl-sn-glycerol 3-phosphate  (cytoplasm)
   Genes: HMPREF0648_RS04740

86. 1-hexadec-7-enoyl-sn-glycerol 3-phosphate O-acyltransferase (n-C16:1) (AGPAT161), EC 2.3.1.51
   1-hexadec-9-enoyl-sn-glycerol 3-phosphate + cis-hexadec-9-enoyl-[acyl-carrier protein] (n-C16:1) -> acyl carrier protein + 1,2-dihexadec-9-enoyl-sn-glycerol 3-phosphate  (cytoplasm)
   Genes: HMPREF0648_RS04740

87. CDP-diacylglycerol synthetase (n-C16:1) (DASYN161), EC 2.7.7.41
   CTP + H+ + 1,2-dihexadec-9-enoyl-sn-glycerol 3-phosphate -> CDP-1,2-dihexadec-9-enoylglycerol + Diphosphate  (cytoplasm)
   Genes: HMPREF0648_RS04595

88. Phosphatidylserine syntase (n-C16:1) (PSSA161), EC 2.7.8.8
   CDP-1,2-dihexadec-9-enoylglycerol + L-serine -> CMP + H+ + phosphatidylserine (dihexadec-9-enoyl, n-C16:1)  (cytoplasm)
   Genes: HMPREF0648_RS05220

89. Phosphatidylserine decarboxylase (n-C16:1) (PSD161), EC 4.1.1.65
   H+ + phosphatidylserine (dihexadec-9-enoyl, n-C16:1) -> CO2 + phosphatidylethanolamine (dihexadec-9enoyl, n-C16:1)  (cytoplasm)
   Genes: HMPREF0648_RS05215

90. 1-octadec-7-enoyl-sn-glycerol 3-phosphate O-acyltransferase (n-C18:1) (AGPAT181), EC 2.3.1.51
   1-octadec-11-enoyl-sn-glycerol 3-phosphate + cis-octadec-11-enoyl-[acyl-carrier protein] (n-C18:1) -> acyl carrier protein + 1,2-dioctadec-11-enoyl-sn-glycerol 3-phosphate  (cytoplasm)
   Genes: HMPREF0648_RS04740

91. CDP-diacylglycerol synthetase (n-C18:1) (DASYN181), EC 2.7.7.41
   CTP + H+ + 1,2-dioctadec-11-enoyl-sn-glycerol 3-phosphate -> CDP-1,2-dioctadec-11-enoylglycerol + Diphosphate  (cytoplasm)
   Genes: HMPREF0648_RS04595

92. Phosphatidylserine syntase (n-C18:1) (PSSA181), EC 2.7.8.8
   CDP-1,2-dioctadec-11-enoylglycerol + L-serine -> CMP + H+ + phosphatidylserine (dioctadec-11-enoyl, n-C18:1)  (cytoplasm)
   Genes: HMPREF0648_RS05220

93. Phosphatidylserine decarboxylase (n-C18:1) (PSD181), EC 4.1.1.65
   H+ + phosphatidylserine (dioctadec-11-enoyl, n-C18:1) -> CO2 + phosphatidylethanolamine (dioctadec-11-enoyl, n-C18:1)  (cytoplasm)
   Genes: HMPREF0648_RS05215

94. diacylglycerol kinase (n-C18:0) (DAGK180), EC 2.7.1.107
   1,2-Diacyl-sn-glycerol (dioctadecanoyl, n-C18:0) + ATP -> ADP + H+ + 1,2-dioctadecanoyl-sn-glycerol 3-phosphate  (cytoplasm)

95. Glycerophosphodiester Phosphodiesterase (Glycerophosphocholine) (GPDDA1), EC 3.1.4.2, 3.1.4.46
   sn-Glycero-3-phosphocholine + H2O -> Choline + Glycerol 3-phosphate + H+  (cytoplasm)
   Genes: HMPREF0648_RS09105

96. Glycerophosphodiester phosphodiesterase (Glycerophosphoethanolamine) (GPDDA2), EC 3.1.4.46
   sn-Glycero-3-phosphoethanolamine + H2O -> Ethanolamine + Glycerol 3-phosphate + H+  (cytoplasm)
   Genes: HMPREF0648_RS09105

97. Glycerophosphodiester phosphodiesterase (Glycerophosphoglycerol) (GPDDA4), EC 3.1.4.46
   Glycerophosphoglycerol + H2O -> Glycerol 3-phosphate + Glycerol + H+  (cytoplasm)
   Genes: HMPREF0648_RS09105